762948.4 (emmamglass/PATHGENN): Starch and sucrose metabolism
Organism: Rothia dentocariosa ATCC 17931
11 reactions and 13 genes.
The model file names no subsystems; reactions are grouped by the subsystem or pathway that their identifiers have in BiGG, VMH, KEGG or MetaCyc, so a group may be only a fragment of its pathway.
The model names genes by KEGG entries, such as rdn:HMPREF0733_10340. These are probably homologs, not this organism's own genes.

1. R06088, EC 3.2.1.20, 3.2.1.26, 3.2.1.48
   Sucrose + H2O <-> ALPHA-D-GLUCOSE + FRUCTOSE  (cytosol)
   Genes: rdn:HMPREF0733_10340 or dco:SAMEA4475696_1400

2. Alpha,Alpha-Trehalose-6-Phosphate Phosphoglucohydrolase, EC 3.2.1.122
   H2O + Trehalose 6-phosphate <-> ALPHA-D-GLUCOSE + 6-O-phosphonato-alpha-D-glucopyranose  (cytosol)
   Genes: rdn:HMPREF0733_11187

3. Isomaltose 6-alpha-D-glucanohydrolase, EC 3.2.1.10
   Brachiose + H2O <-> beta-D-Glucose + ALPHA-D-GLUCOSE  (cytosol)
   Genes: rdn:HMPREF0733_10219 or rdn:HMPREF0733_10220

4. maltose glucohydrolase, EC 3.2.1.20
   H2O + Maltose <-> 2 ALPHA-D-GLUCOSE  (cytosol)
   Genes: dco:SAMEA4475696_1400

5. Hexokinase, EC 2.7.1.1, 2.7.1.4
   ATP + FRUCTOSE <-> ADP + H+ + 6-O-phosphonato-beta-D-fructofuranose  (cytosol)
   Genes: rdn:HMPREF0733_10821

6. beta-D-Glucose 1-phosphate 1,6-phosphomutase, EC 5.4.2.6
   beta-D-Glucose 1-phosphate <-> beta-D-Glucose 6-phosphate  (cytosol)
   Genes: metu:GNH96_04160 or rbi:RB2501_08595

7. R06212, EC 2.7.1.69
   Protein N-pros-phosphohistidine + Sucrose <-> Protein histidine + 6-Phosphosucrose  (cytosol)
   Genes: rus:RBI_I00666 or rdn:HMPREF0733_10339

8. Beta-Fructofuranosidase, EC 3.2.1.26
   6-Phosphosucrose + H2O <-> D-glucose-6-phosphate + D-Fructose  (cytosol)
   Genes: rdn:HMPREF0733_10340

9. Protein-N(pai)-phosphohistidine:sugar N(pai)-phosphotransferase, EC 2.7.1.69
   Maltose + Protein N-pros-phosphohistidine <-> maltose-6-phosphate + Protein histidine  (cytosol)
   Genes: rdn:HMPREF0733_10217 or rdn:HMPREF0733_10792

10. rxn11965, EC 2.7.1.69
   TRHL + Protein N-pros-phosphohistidine <-> Trehalose 6-phosphate + Protein histidine  (cytosol)
   Genes: rdn:HMPREF0733_10792

11. 1,4-alpha-D-Glucan:orthophosphate alpha-D-glucosyltransferase, EC 2.4.1.1
   Amylose + Glucose-1-phosphate <-> Starch + Phosphate  (cytosol)
   Genes: mick:B1A86_00005805